One subsystem of 16bestgem Ectocarpus sp7, a genome-scale metabolic model of Ectocarpus: 4 reactions and 7 genes.

1. RXN-20456
   NADPH + H2O => (R)-NADPHX  (cytosol)

2. (6R)-6beta-hydroxy-1,4,5,6-tetrahydronicotinamide-adenine-dinucleotide-phosphate 6-epimerase
   (R)-NADPHX => (S)-NADPHX  (cytosol)
   Genes: (Ec_27_001750_1) or (Ec_01_000340_1) or (Ec_11_005000_2 and Ec_11_005000_3 and Ec_11_005000_1) or (Ec_10_006030_1 and Ec_01_000340_1)

3. (6S)-6beta-hydroxy-1,4,5,6-tetrahydronicotinamide-adenine-dinucleotide-phosphate hydro-lyase (ATP-hydrolysing; NADPH-forming)
   ATP + (S)-NADPHX => NADPH + ADP + phosphate + H+  (cytosol)
   Genes: Ec_06_007120_1

4. RXN-20457
   NADPH + H2O => (S)-NADPHX  (cytosol)

Subsystem: NADPH repair (eukaryotes)